A KEGG organism pathway
Organism: Sphingobium sp. RSMS (Prokaryotes > Bacteria > Alphaproteobacteria > Sphingobium)
Genes are placed on KEGG's reference pathway by orthology. The organism may not use every step.
Only part of this genome's gene assignments is listed here.

## Reaction sequence 1
(1) Acetyl-[acyl-carrier protein] + Malonyl-[acyl-carrier protein] => Acetoacetyl-[acp]. Acetyl-[acyl-carrier protein] + Malonyl-[acyl-carrier protein] <=> Acetoacetyl-[acp] + CO2 + Acyl-carrier protein (R04355, EC 2.3.1.179). Catalysed by 3-oxoacyl-[acyl-carrier-protein] synthase II: fabF (EGM87_02390).
(2) Acetoacetyl-[acp] => (3R)-3-Hydroxybutanoyl-[acyl-carrier protein]. (3R)-3-Hydroxybutanoyl-[acyl-carrier protein] + NADP+ <=> Acetoacetyl-[acp] + NADPH + H+ (R04533, EC 1.1.1.100). Catalysed by 3-oxoacyl-[acyl-carrier protein] reductase: fabG (EGM87_02380), EGM87_04105, EGM87_05295, EGM87_05450, EGM87_18675, EGM87_20275.
(3) (3R)-3-Hydroxybutanoyl-[acyl-carrier protein] => But-2-enoyl-[acyl-carrier protein]. (3R)-3-Hydroxybutanoyl-[acyl-carrier protein] <=> But-2-enoyl-[acyl-carrier protein] + H2O (R04428, EC 4.2.1.59). Catalysed by 3-hydroxyacyl-[acyl-carrier-protein] dehydratase: fabZ (EGM87_01505).
(4) But-2-enoyl-[acyl-carrier protein] => Butyryl-[acp]. Butyryl-[acp] + NAD+ <=> But-2-enoyl-[acyl-carrier protein] + NADH + H+ (R04429, EC 1.3.1.9). Catalysed by enoyl-[acyl-carrier protein] reductase I: fabI (EGM87_15635); enoyl-[acyl-carrier protein] reductase II: EGM87_10195. Alternatively: Butyryl-[acp] + NADP+ <=> But-2-enoyl-[acyl-carrier protein] + NADPH + H+ (R04430, EC 1.3.1.10). Catalysed by enoyl-[acyl-carrier protein] reductase I: fabI.
(5) Butyryl-[acp] + Malonyl-[acyl-carrier protein] => 3-Oxohexanoyl-[acp]. Butyryl-[acp] + Malonyl-[acyl-carrier protein] <=> 3-Oxohexanoyl-[acp] + CO2 + Acyl-carrier protein (R04952, EC 2.3.1.179). Catalysed by 3-oxoacyl-[acyl-carrier-protein] synthase II: fabF.
(6) 3-Oxohexanoyl-[acp] => (3R)-3-Hydroxyhexanoyl-[acyl-carrier protein]. (3R)-3-Hydroxyhexanoyl-[acyl-carrier protein] + NADP+ <=> 3-Oxohexanoyl-[acp] + NADPH + H+ (R04953, EC 1.1.1.100). Catalysed by 3-oxoacyl-[acyl-carrier protein] reductase: fabG, EGM87_04105, EGM87_05295, EGM87_05450, EGM87_18675, EGM87_20275.
(7) (3R)-3-Hydroxyhexanoyl-[acyl-carrier protein] => trans-Hex-2-enoyl-[acp]. (3R)-3-Hydroxyhexanoyl-[acyl-carrier protein] <=> trans-Hex-2-enoyl-[acp] + H2O (R04954, EC 4.2.1.59). Catalysed by 3-hydroxyacyl-[acyl-carrier-protein] dehydratase: fabZ.
(8) trans-Hex-2-enoyl-[acp] => Hexanoyl-[acp]. Hexanoyl-[acp] + NAD+ <=> trans-Hex-2-enoyl-[acp] + NADH + H+ (R04955, EC 1.3.1.9). Catalysed by enoyl-[acyl-carrier protein] reductase I: fabI; enoyl-[acyl-carrier protein] reductase II: EGM87_10195. Alternatively: Hexanoyl-[acp] + NADP+ <=> trans-Hex-2-enoyl-[acp] + NADPH + H+ (R04956, EC 1.3.1.10). Catalysed by enoyl-[acyl-carrier protein] reductase I: fabI.
(9) Hexanoyl-[acp] + Malonyl-[acyl-carrier protein] => 3-Oxooctanoyl-[acp]. Hexanoyl-[acp] + Malonyl-[acyl-carrier protein] <=> 3-Oxooctanoyl-[acp] + CO2 + Acyl-carrier protein (R04957, EC 2.3.1.179). Catalysed by 3-oxoacyl-[acyl-carrier-protein] synthase II: fabF.
(10) 3-Oxooctanoyl-[acp] => (3R)-3-Hydroxyoctanoyl-[acyl-carrier protein]. (3R)-3-Hydroxyoctanoyl-[acyl-carrier protein] + NADP+ <=> 3-Oxooctanoyl-[acp] + NADPH + H+ (R04536, EC 1.1.1.100). Catalysed by 3-oxoacyl-[acyl-carrier protein] reductase: fabG, EGM87_04105, EGM87_05295, EGM87_05450, EGM87_18675, EGM87_20275.
(11) (3R)-3-Hydroxyoctanoyl-[acyl-carrier protein] => trans-Oct-2-enoyl-[acp]. (3R)-3-Hydroxyoctanoyl-[acyl-carrier protein] <=> trans-Oct-2-enoyl-[acp] + H2O (R04537, EC 4.2.1.59). Catalysed by 3-hydroxyacyl-[acyl-carrier-protein] dehydratase: fabZ.
(12) trans-Oct-2-enoyl-[acp] => Octanoyl-[acp]. Octanoyl-[acp] + NAD+ <=> trans-Oct-2-enoyl-[acp] + NADH + H+ (R04958, EC 1.3.1.9). Catalysed by enoyl-[acyl-carrier protein] reductase I: fabI; enoyl-[acyl-carrier protein] reductase II: EGM87_10195. Alternatively: Octanoyl-[acp] + NADP+ <=> trans-Oct-2-enoyl-[acp] + NADPH + H+ (R04959, EC 1.3.1.10). Catalysed by enoyl-[acyl-carrier protein] reductase I: fabI.
(13) Octanoyl-[acp] + Malonyl-[acyl-carrier protein] => 3-Oxodecanoyl-[acp]. Octanoyl-[acp] + Malonyl-[acyl-carrier protein] <=> 3-Oxodecanoyl-[acp] + CO2 + Acyl-carrier protein (R04960, EC 2.3.1.179). Catalysed by 3-oxoacyl-[acyl-carrier-protein] synthase II: fabF.
(14) 3-Oxodecanoyl-[acp] => (3R)-3-Hydroxydecanoyl-[acyl-carrier protein]. (3R)-3-Hydroxydecanoyl-[acyl-carrier protein] + NADP+ <=> 3-Oxodecanoyl-[acp] + NADPH (R04534, EC 1.1.1.100). Catalysed by 3-oxoacyl-[acyl-carrier protein] reductase: fabG, EGM87_04105, EGM87_05295, EGM87_05450, EGM87_18675, EGM87_20275.
(15) (3R)-3-Hydroxydecanoyl-[acyl-carrier protein] => trans-Dec-2-enoyl-[acp]. (3R)-3-Hydroxydecanoyl-[acyl-carrier protein] <=> trans-Dec-2-enoyl-[acp] + H2O (R04535, EC 4.2.1.59). Catalysed by 3-hydroxyacyl-[acyl-carrier-protein] dehydratase: fabZ.
(16) trans-Dec-2-enoyl-[acp] => Decanoyl-[acp]. Decanoyl-[acp] + NAD+ <=> trans-Dec-2-enoyl-[acp] + NADH + H+ (R04961, EC 1.3.1.9). Catalysed by enoyl-[acyl-carrier protein] reductase I: fabI; enoyl-[acyl-carrier protein] reductase II: EGM87_10195. Alternatively: Decanoyl-[acp] + NADP+ <=> trans-Dec-2-enoyl-[acp] + NADPH + H+ (R04962, EC 1.3.1.10). Catalysed by enoyl-[acyl-carrier protein] reductase I: fabI.
(17) Decanoyl-[acp] + Malonyl-[acyl-carrier protein] => 3-Oxododecanoyl-[acp]. Decanoyl-[acp] + Malonyl-[acyl-carrier protein] <=> 3-Oxododecanoyl-[acp] + CO2 + Acyl-carrier protein (R04963, EC 2.3.1.179). Catalysed by 3-oxoacyl-[acyl-carrier-protein] synthase II: fabF.
(18) 3-Oxododecanoyl-[acp] => (3R)-3-Hydroxydodecanoyl-[acyl-carrier protein]. (3R)-3-Hydroxydodecanoyl-[acyl-carrier protein] + NADP+ <=> 3-Oxododecanoyl-[acp] + NADPH + H+ (R04964, EC 1.1.1.100). Catalysed by 3-oxoacyl-[acyl-carrier protein] reductase: fabG, EGM87_04105, EGM87_05295, EGM87_05450, EGM87_18675, EGM87_20275.
(19) (3R)-3-Hydroxydodecanoyl-[acyl-carrier protein] => trans-Dodec-2-enoyl-[acp]. (3R)-3-Hydroxydodecanoyl-[acyl-carrier protein] <=> trans-Dodec-2-enoyl-[acp] + H2O (R04965, EC 4.2.1.59). Catalysed by 3-hydroxyacyl-[acyl-carrier-protein] dehydratase: fabZ.
(20) trans-Dodec-2-enoyl-[acp] => Dodecanoyl-[acyl-carrier protein]. Dodecanoyl-[acyl-carrier protein] + NAD+ <=> trans-Dodec-2-enoyl-[acp] + NADH + H+ (R04724, EC 1.3.1.9). Catalysed by enoyl-[acyl-carrier protein] reductase I: fabI; enoyl-[acyl-carrier protein] reductase II: EGM87_10195. Alternatively: Dodecanoyl-[acyl-carrier protein] + NADP+ <=> trans-Dodec-2-enoyl-[acp] + NADPH + H+ (R04725, EC 1.3.1.10). Catalysed by enoyl-[acyl-carrier protein] reductase I: fabI.
(21) Dodecanoyl-[acyl-carrier protein] + Malonyl-[acyl-carrier protein] => 3-Oxotetradecanoyl-[acp]. Dodecanoyl-[acyl-carrier protein] + Malonyl-[acyl-carrier protein] <=> 3-Oxotetradecanoyl-[acp] + CO2 + Acyl-carrier protein (R04726, EC 2.3.1.179). Catalysed by 3-oxoacyl-[acyl-carrier-protein] synthase II: fabF.
(22) 3-Oxotetradecanoyl-[acp] => (3R)-3-Hydroxytetradecanoyl-[acyl-carrier protein]. (3R)-3-Hydroxytetradecanoyl-[acyl-carrier protein] + NADP+ <=> 3-Oxotetradecanoyl-[acp] + NADPH + H+ (R04566, EC 1.1.1.100). Catalysed by 3-oxoacyl-[acyl-carrier protein] reductase: fabG, EGM87_04105, EGM87_05295, EGM87_05450, EGM87_18675, EGM87_20275.
(23) (3R)-3-Hydroxytetradecanoyl-[acyl-carrier protein] => trans-Tetradec-2-enoyl-[acp]. (3R)-3-Hydroxytetradecanoyl-[acyl-carrier protein] <=> trans-Tetradec-2-enoyl-[acp] + H2O (R04568, EC 4.2.1.59). Catalysed by 3-hydroxyacyl-[acyl-carrier-protein] dehydratase: fabZ.
(24) trans-Tetradec-2-enoyl-[acp] => Tetradecanoyl-[acp]. Tetradecanoyl-[acp] + NAD+ <=> trans-Tetradec-2-enoyl-[acp] + NADH + H+ (R04966, EC 1.3.1.9). Catalysed by enoyl-[acyl-carrier protein] reductase I: fabI; enoyl-[acyl-carrier protein] reductase II: EGM87_10195. Alternatively: Tetradecanoyl-[acp] + NADP+ <=> trans-Tetradec-2-enoyl-[acp] + NADPH + H+ (R04967, EC 1.3.1.10). Catalysed by enoyl-[acyl-carrier protein] reductase I: fabI.
(25) Tetradecanoyl-[acp] + Malonyl-[acyl-carrier protein] => 3-Oxohexadecanoyl-[acp]. Tetradecanoyl-[acp] + Malonyl-[acyl-carrier protein] <=> 3-Oxohexadecanoyl-[acp] + CO2 + Acyl-carrier protein (R04968, EC 2.3.1.179). Catalysed by 3-oxoacyl-[acyl-carrier-protein] synthase II: fabF.
(26) 3-Oxohexadecanoyl-[acp] => (3R)-3-Hydroxypalmitoyl-[acyl-carrier protein]. (3R)-3-Hydroxypalmitoyl-[acyl-carrier protein] + NADP+ <=> 3-Oxohexadecanoyl-[acp] + NADPH + H+ (R04543, EC 1.1.1.100). Catalysed by 3-oxoacyl-[acyl-carrier protein] reductase: fabG, EGM87_04105, EGM87_05295, EGM87_05450, EGM87_18675, EGM87_20275.
(27) (3R)-3-Hydroxypalmitoyl-[acyl-carrier protein] => trans-Hexadec-2-enoyl-[acp]. (3R)-3-Hydroxypalmitoyl-[acyl-carrier protein] <=> trans-Hexadec-2-enoyl-[acp] + H2O (R04544, EC 4.2.1.59). Catalysed by 3-hydroxyacyl-[acyl-carrier-protein] dehydratase: fabZ.
(28) trans-Hexadec-2-enoyl-[acp] => Hexadecanoyl-[acp]. Hexadecanoyl-[acp] + NAD+ <=> trans-Hexadec-2-enoyl-[acp] + NADH + H+ (R04969, EC 1.3.1.9). Catalysed by enoyl-[acyl-carrier protein] reductase I: fabI; enoyl-[acyl-carrier protein] reductase II: EGM87_10195. Alternatively: Hexadecanoyl-[acp] + NADP+ <=> trans-Hexadec-2-enoyl-[acp] + NADPH + H+ (R04970, EC 1.3.1.10). Catalysed by enoyl-[acyl-carrier protein] reductase I: fabI.

## Reaction sequence 2 (genes listed for only part of it)
(1) Palmitoyl-CoA => trans-Hexadec-2-enoyl-CoA. Palmitoyl-CoA + FAD <=> trans-Hexadec-2-enoyl-CoA + FADH2 (R01279, EC 1.3.8.7). Catalysed by acyl-CoA dehydrogenase: EGM87_23030.
(2) trans-Hexadec-2-enoyl-CoA <=> (S)-3-Hydroxyhexadecanoyl-CoA. (S)-3-Hydroxyhexadecanoyl-CoA <=> trans-Hexadec-2-enoyl-CoA + H2O (R04738, EC 4.2.1.17). Catalysed by 3-hydroxyacyl-CoA dehydrogenase / enoyl-CoA hydratase / 3-hydroxybutyryl-CoA epimerase: EGM87_05435, EGM87_07580.
(3) (S)-3-Hydroxyhexadecanoyl-CoA <=> 3-Oxopalmitoyl-CoA. (S)-3-Hydroxyhexadecanoyl-CoA + NAD+ <=> 3-Oxopalmitoyl-CoA + NADH + H+ (R04737, EC 1.1.1.35). Catalysed by 3-hydroxyacyl-CoA dehydrogenase / enoyl-CoA hydratase / 3-hydroxybutyryl-CoA epimerase: EGM87_05435, EGM87_07580.
(4) 3-Oxopalmitoyl-CoA <=> Tetradecanoyl-CoA + Acetyl-CoA. Reaction R03991.
(5) Tetradecanoyl-CoA => trans-Tetradec-2-enoyl-CoA. Tetradecanoyl-CoA + FAD <=> trans-Tetradec-2-enoyl-CoA + FADH2 (R03990, EC 1.3.8.7). Catalysed by acyl-CoA dehydrogenase: EGM87_23030.
(6) trans-Tetradec-2-enoyl-CoA <=> (S)-3-Hydroxytetradecanoyl-CoA. (S)-3-Hydroxytetradecanoyl-CoA <=> trans-Tetradec-2-enoyl-CoA + H2O (R04740, EC 4.2.1.17). Catalysed by 3-hydroxyacyl-CoA dehydrogenase / enoyl-CoA hydratase / 3-hydroxybutyryl-CoA epimerase: EGM87_05435, EGM87_07580.
(7) (S)-3-Hydroxytetradecanoyl-CoA <=> 3-Oxotetradecanoyl-CoA. (S)-3-Hydroxytetradecanoyl-CoA + NAD+ <=> 3-Oxotetradecanoyl-CoA + NADH (R04739, EC 1.1.1.35). Catalysed by 3-hydroxyacyl-CoA dehydrogenase / enoyl-CoA hydratase / 3-hydroxybutyryl-CoA epimerase: EGM87_05435, EGM87_07580.
(8) 3-Oxotetradecanoyl-CoA <=> Lauroyl-CoA + Acetyl-CoA. Reaction R03858.
(9) Lauroyl-CoA => 2-trans-Dodecenoyl-CoA. Lauroyl-CoA + FAD <=> 2-trans-Dodecenoyl-CoA + FADH2 (R03857, EC 1.3.8.7). Catalysed by acyl-CoA dehydrogenase: EGM87_23030.
(10) 2-trans-Dodecenoyl-CoA <=> (S)-3-Hydroxydodecanoyl-CoA. (S)-3-Hydroxydodecanoyl-CoA <=> 2-trans-Dodecenoyl-CoA + H2O (R04170, EC 4.2.1.17). Catalysed by 3-hydroxyacyl-CoA dehydrogenase / enoyl-CoA hydratase / 3-hydroxybutyryl-CoA epimerase: EGM87_05435, EGM87_07580.
(11) (S)-3-Hydroxydodecanoyl-CoA <=> 3-Oxododecanoyl-CoA. (S)-3-Hydroxydodecanoyl-CoA + NAD+ <=> 3-Oxododecanoyl-CoA + NADH + H+ (R04741, EC 1.1.1.35). Catalysed by 3-hydroxyacyl-CoA dehydrogenase / enoyl-CoA hydratase / 3-hydroxybutyryl-CoA epimerase: EGM87_05435, EGM87_07580.
(12) 3-Oxododecanoyl-CoA <=> Decanoyl-CoA + Acetyl-CoA. Reaction R04742.
(13) Decanoyl-CoA => trans-Dec-2-enoyl-CoA. Decanoyl-CoA + FAD <=> trans-Dec-2-enoyl-CoA + FADH2 (R04754, EC 1.3.8.7). Catalysed by acyl-CoA dehydrogenase: EGM87_23030.
(14) trans-Dec-2-enoyl-CoA <=> (S)-Hydroxydecanoyl-CoA. (S)-Hydroxydecanoyl-CoA <=> trans-Dec-2-enoyl-CoA + H2O (R04744, EC 4.2.1.17). Catalysed by 3-hydroxyacyl-CoA dehydrogenase / enoyl-CoA hydratase / 3-hydroxybutyryl-CoA epimerase: EGM87_05435, EGM87_07580.
(15) (S)-Hydroxydecanoyl-CoA <=> 3-Oxodecanoyl-CoA. Reaction R04743.
(16) 3-Oxodecanoyl-CoA <=> Octanoyl-CoA + Acetyl-CoA. Reaction R03778.
(17) Octanoyl-CoA => trans-Oct-2-enoyl-CoA. Octanoyl-CoA + FAD <=> trans-Oct-2-enoyl-CoA + FADH2 (R03777, EC 1.3.8.7). Catalysed by acyl-CoA dehydrogenase: EGM87_23030.
(18) trans-Oct-2-enoyl-CoA <=> (S)-3-Hydroxyoctanoyl-CoA. (S)-3-Hydroxyoctanoyl-CoA <=> trans-Oct-2-enoyl-CoA + H2O (R04746, EC 4.2.1.17). Catalysed by 3-hydroxyacyl-CoA dehydrogenase / enoyl-CoA hydratase / 3-hydroxybutyryl-CoA epimerase: EGM87_05435, EGM87_07580.
(19) (S)-3-Hydroxyoctanoyl-CoA <=> 3-Oxooctanoyl-CoA. (S)-3-Hydroxyoctanoyl-CoA + NAD+ <=> 3-Oxooctanoyl-CoA + NADH + H+ (R04745, EC 1.1.1.35). Catalysed by 3-hydroxyacyl-CoA dehydrogenase / enoyl-CoA hydratase / 3-hydroxybutyryl-CoA epimerase: EGM87_05435, EGM87_07580.
(20) 3-Oxooctanoyl-CoA <=> Hexanoyl-CoA + Acetyl-CoA. Reaction R04747.
(21) Hexanoyl-CoA => trans-Hex-2-enoyl-CoA. Hexanoyl-CoA + FAD <=> trans-Hex-2-enoyl-CoA + FADH2 (R04751, EC 1.3.8.7). Catalysed by acyl-CoA dehydrogenase: EGM87_23030.
(22) trans-Hex-2-enoyl-CoA <=> (S)-Hydroxyhexanoyl-CoA. (S)-Hydroxyhexanoyl-CoA <=> trans-Hex-2-enoyl-CoA + H2O (R04749, EC 4.2.1.17). Catalysed by 3-hydroxyacyl-CoA dehydrogenase / enoyl-CoA hydratase / 3-hydroxybutyryl-CoA epimerase: EGM87_05435, EGM87_07580.
(23) (S)-Hydroxyhexanoyl-CoA <=> 3-Oxohexanoyl-CoA. (S)-Hydroxyhexanoyl-CoA + NAD+ <=> 3-Oxohexanoyl-CoA + NADH + H+ (R04748, EC 1.1.1.35). Catalysed by 3-hydroxyacyl-CoA dehydrogenase / enoyl-CoA hydratase / 3-hydroxybutyryl-CoA epimerase: EGM87_05435, EGM87_07580.
(24) 3-Oxohexanoyl-CoA <=> Butanoyl-CoA + Acetyl-CoA. Acetyl-CoA + Butanoyl-CoA <=> CoA + 3-Oxohexanoyl-CoA (R01177, EC 2.3.1.9). Catalysed by acetyl-CoA C-acetyltransferase: EGM87_05430, EGM87_06040, EGM87_07260, EGM87_07575, EGM87_10245, EGM87_10305, EGM87_19385, EGM87_20355, EGM87_21525, EGM87_23215.
(25) Butanoyl-CoA <=> Crotonoyl-CoA. Butanoyl-CoA + FAD <=> FADH2 + Crotonoyl-CoA (R01175, EC 1.3.8.7). Catalysed by acyl-CoA dehydrogenase: EGM87_23030.
(26) Crotonoyl-CoA <=> (S)-3-Hydroxybutanoyl-CoA. (S)-3-Hydroxybutanoyl-CoA <=> Crotonoyl-CoA + H2O (R03026, EC 4.2.1.17). Catalysed by 3-hydroxyacyl-CoA dehydrogenase / enoyl-CoA hydratase / 3-hydroxybutyryl-CoA epimerase: EGM87_05435, EGM87_07580.
(27) (S)-3-Hydroxybutanoyl-CoA <=> Acetoacetyl-CoA. (S)-3-Hydroxybutanoyl-CoA + NAD+ <=> Acetoacetyl-CoA + NADH + H+ (R01975, EC 1.1.1.35). Catalysed by 3-hydroxyacyl-CoA dehydrogenase / enoyl-CoA hydratase / 3-hydroxybutyryl-CoA epimerase: EGM87_05435, EGM87_07580.
(28) Acetoacetyl-CoA <=> Acetyl-CoA. 2 Acetyl-CoA <=> CoA + Acetoacetyl-CoA (R00238, EC 2.3.1.9). Catalysed by acetyl-CoA C-acetyltransferase: EGM87_05430, EGM87_06040, EGM87_07260, EGM87_07575, EGM87_10245, EGM87_10305, EGM87_19385, EGM87_20355, EGM87_21525, EGM87_23215.

## Reaction sequence 3 (genes listed for only part of it)
(1) Acetyl-CoA => Malonyl-CoA. ATP + Acetyl-CoA + HCO3- <=> ADP + Orthophosphate + Malonyl-CoA (R00742, EC 6.4.1.2). Catalysed by acetyl-CoA carboxylase, biotin carboxylase subunit: accC (EGM87_16660); acetyl-CoA carboxylase carboxyl transferase subunit beta: accD (EGM87_04415); acetyl-CoA carboxylase biotin carboxyl carrier protein: accB (EGM87_16665).
(2) Malonyl-CoA => Malonyl-[acyl-carrier protein]. Malonyl-CoA + Acyl-carrier protein <=> CoA + Malonyl-[acyl-carrier protein] (R01626, EC 2.3.1.39). Catalysed by [acyl-carrier-protein] S-malonyltransferase: fabD (EGM87_02370).
(3) From the substrate of step 1: Acetyl-CoA => Acetyl-[acyl-carrier protein]. Reaction R01624.
(4) Acetyl-[acyl-carrier protein] + Malonyl-[acyl-carrier protein] => Acetoacetyl-[acp]. Reaction R04355 (fabF), as in step 1 of reaction sequence 1.
- Alternative to steps 3-4: Acetyl-CoA + Malonyl-[acyl-carrier protein] => Acetoacetyl-[acp]. Acetyl-CoA + Malonyl-[acyl-carrier protein] <=> Acetoacetyl-[acp] + CoA + CO2 (R10707, EC 2.3.1.180). Catalysed by 3-oxoacyl-[acyl-carrier-protein] synthase III: EGM87_16350.

## Further reactions
- Hexadecanoic acid => Palmitoyl-CoA. ATP + Hexadecanoic acid + CoA <=> AMP + Palmitoyl-CoA + Diphosphate (R01280, EC 6.2.1.3). Catalysed by long-chain-fatty-acid---CoA ligase: EGM87_04090, EGM87_08575, EGM87_14290, EGM87_19955.
- Hexadecanoyl-[acp] => 3-Oxostearoyl-[acp]. Hexadecanoyl-[acp] + Malonyl-[acyl-carrier protein] <=> 3-Oxostearoyl-[acp] + Acyl-carrier protein + CO2 (R07762, EC 2.3.1.179). Catalysed by 3-oxoacyl-[acyl-carrier-protein] synthase II: fabF.
- 3-Oxostearoyl-[acp] => (3R)-3-Hydroxyoctadecanoyl-[acyl-carrier protein]. 3-Oxostearoyl-[acp] + NADPH + H+ <=> (3R)-3-Hydroxyoctadecanoyl-[acyl-carrier protein] + NADP+ (R07763, EC 1.1.1.100). Catalysed by 3-oxoacyl-[acyl-carrier protein] reductase: fabG, EGM87_04105, EGM87_05295, EGM87_05450, EGM87_18675, EGM87_20275.
- (3R)-3-Hydroxyoctadecanoyl-[acyl-carrier protein] => (2E)-Octadecenoyl-[acp]. (3R)-3-Hydroxyoctadecanoyl-[acyl-carrier protein] <=> (2E)-Octadecenoyl-[acp] + H2O (R07764, EC 2.3.1.-, 4.2.1.-). Catalysed by 3-hydroxyacyl-[acyl-carrier-protein] dehydratase: fabZ.
- (2E)-Octadecenoyl-[acp] => Octadecanoyl-[acyl-carrier protein]. (2E)-Octadecenoyl-[acp] + NADH + H+ <=> Octadecanoyl-[acyl-carrier protein] + NAD+ (R07765, EC 1.3.1.9). Catalysed by enoyl-[acyl-carrier protein] reductase I: fabI; enoyl-[acyl-carrier protein] reductase II: EGM87_10195.

The pathway described above: Fatty acid metabolism - Sphingobium sp. RSMS
KEGG pathway sprs01212
Class: Pathway map

## Modules complete in this genome
- beta-Oxidation, acyl-CoA synthesis (M00086)
- Fatty acid biosynthesis, elongation (M00083)
- beta-Oxidation (M00087)
